lane122s000520_bin.1.p (franciscozorrilla/soil_auxo): Membrane bioenergetics
Organism: an organism or community that the file does not name
3 reactions and 3 genes.
The model file names no subsystems; reactions are grouped by the subsystem or pathway that their identifiers have in BiGG, VMH, KEGG or MetaCyc, so a group may be only a fragment of its pathway.

reaction | equation | compartment | EC | gene rule | PMID
FMN reductase  NADPH dependent | FMN C17H19N4O9P + H+ + NADPH => Flavin mononucleotide reduced C17H21N4O9P + NADP+ | cytosol | - | - | -
Menauinol oxidase  72 protons | 4 H+ [cytosol] + Menaquinol 7 [cytosol] + 0.5 O2 [cytosol] => H2O [cytosol] + 4 H+ [extracellular space] + Menaquinone 7 [cytosol] | several | - | NODE_24_length_73128_cov_31_136945_1 and NODE_24_length_73128_cov_31_136945_3 | -
NADH dehydrogenase  Menaquinone 7  no proton | H+ + Menaquinone 7 + NADH => Menaquinol 7 + NAD+ | cytosol | - | NODE_9_length_149101_cov_33_064171_59 | -

Genes: NODE_24_length_73128_cov_31_136945_1, NODE_24_length_73128_cov_31_136945_3, NODE_9_length_149101_cov_33_064171_59